Lactobacillus rhamnosus strain LRB (Tjmoutinho/Lactobacillus): Fatty acid biosynthesis
Organism: Lacticaseibacillus rhamnosus
12 reactions and 5 genes.
The model file names no subsystems; reactions are grouped by the subsystem or pathway that their identifiers have in BiGG, VMH, KEGG or MetaCyc, so a group may be only a fragment of its pathway.

reaction | equation | compartment | EC | gene rule | PMID
rxn05458_c: [Acyl-carrier-protein] acetyltransferase | CoA + H+ + hexadecanoyl-acp <-> Palmitoyl-CoA + ACP | cytosol | - | 47715_._206_._peg_._1912 | -
rxn05465_c: Malonyl-CoA:[acyl-carrier-protein] S-malonyltransferase | H+ + Malonyl-CoA + ACP <-> CoA + Malonyl-acyl-carrierprotein- | cytosol | 2.3.1.39, 2.3.1.85, 2.3.1.86 | 47715_._206_._peg_._1912 | -
rxn05346_c: butyryl-[acyl-carrier protein]:malonyl-[acyl-carrier-protein] C-acyltransferase (decarboxylating) | Butyryl-ACP + Malonyl-acyl-carrierprotein- -> CO2 + 3-Oxohexanoyl-[acp] + ACP | cytosol | 2.3.1.179, 2.3.1.180, 2.3.1.41 | 47715_._206_._peg_._1910 and 47715_._206_._peg_._1915 | -
rxn05349_c: acetyl-CoA:[acyl-carrier-protein] S-acetyltransferase | Acetyl-CoA + ACP <-> CoA + Acetyl-ACP | cytosol | 2.3.1.179, 2.3.1.180, 2.3.1.38 | 47715_._206_._peg_._1910 and 47715_._206_._peg_._1915 | -
rxn05347_c: Acyl-[acyl-carrier-protein]:malonyl-[acyl-carrier-protein] C-acyltransferase (decarboxylating) | Malonyl-acyl-carrierprotein- + Acetyl-ACP -> CO2 + Acetoacetyl-ACP + ACP | cytosol | 2.3.1.179, 2.3.1.180, 2.3.1.41 | 47715_._206_._peg_._1910 and 47715_._206_._peg_._1915 | -
rxn05350_c: hexanoyl-[acyl-carrier protein]:malonyl-[acyl-carrier-protein] C-acyltransferase (decarboxylating) | H+ + Hexanoyl-ACP + Malonyl-acyl-carrierprotein- -> CO2 + 3-oxooctanoyl-acp + ACP | cytosol | 2.3.1.179, 2.3.1.180, 2.3.1.41 | 47715_._206_._peg_._1910 and 47715_._206_._peg_._1915 | -
rxn05348_c: Decanoyl-[acyl-carrier protein]:malonyl-[acyl-carrier-protein] C-acyltransferase (decarboxylating) | Decanoyl-ACP + Malonyl-acyl-carrierprotein- -> CO2 + 3-oxododecanoyl-acp + ACP | cytosol | 2.3.1.179, 2.3.1.180, 2.3.1.41 | 47715_._206_._peg_._1910 and 47715_._206_._peg_._1915 | -
rxn05345_c: dodecanoyl-[acyl-carrier-protein]:malonyl-[acyl-carrier-protein] C-acyltransferase (decarboxylating) | Dodecanoyl-ACP + Malonyl-acyl-carrierprotein- -> CO2 + 3-oxotetradecanoyl-acp + ACP | cytosol | 2.3.1.179, 2.3.1.180, 2.3.1.41 | 47715_._206_._peg_._1910 and 47715_._206_._peg_._1915 | -
rxn05344_c: Tetradecanoyl-[acyl-carrier protein]:malonyl-[acyl-carrier-protein] C-acyltransferase (decarboxylating) | Myristoyl-ACP + Malonyl-acyl-carrierprotein- -> CO2 + 3-oxohexadecanoyl-acp + ACP | cytosol | 2.3.1.179, 2.3.1.180, 2.3.1.41 | 47715_._206_._peg_._1910 and 47715_._206_._peg_._1915 | -
rxn05343_c: Octanoyl-[acyl-carrier protein]:malonyl-[acyl-carrier-protein] C-acyltransferase (decarboxylating) | Octanoyl-ACP + Malonyl-acyl-carrierprotein- -> CO2 + 3-oxodecanoyl-acp + ACP | cytosol | 2.3.1.179, 2.3.1.180, 2.3.1.41 | 47715_._206_._peg_._1910 and 47715_._206_._peg_._1915 | -
rxn00947_c: Palmitate:CoA ligase (AMP-forming) | ATP + CoA + Palmitate -> PPi + AMP + H+ + Palmitoyl-CoA | cytosol | 6.2.1.3 | 47715_._206_._peg_._2252 | -
rxn00533_c: Acetyl-CoA:carbon-dioxide ligase (ADP-forming) | ATP + Acetyl-CoA + H2CO3 <-> ADP + Phosphate + H+ + Malonyl-CoA | cytosol | 6.4.1.2 | 47715_._206_._peg_._1690 | -